A KEGG organism pathway
Organism: Undibacterium sp. YM2 (Prokaryotes > Bacteria > Betaproteobacteria > Undibacterium)
Derived from the reference map by orthology, which does not show that the pathway is active here.
Only part of this genome's gene assignments is listed here.

## Reaction sequence 1 (genes listed for only part of it)
1. GTP => 2,5-Diamino-6-(5-phospho-D-ribosylamino)pyrimidin-4(3H)-one. GTP + 4 H2O <=> Formate + 2,5-Diamino-6-(5-phospho-D-ribosylamino)pyrimidin-4(3H)-one + 2 Orthophosphate (R00425, EC 3.5.4.25). Catalysed by GTP cyclohydrolase II: ribA (UNDYM_3328); 3,4-dihydroxy 2-butanone 4-phosphate synthase / GTP cyclohydrolase II: ribB (UNDYM_2041).
2. 2,5-Diamino-6-(5-phospho-D-ribosylamino)pyrimidin-4(3H)-one => 5-Amino-6-(5'-phosphoribosylamino)uracil. 2,5-Diamino-6-(5-phospho-D-ribosylamino)pyrimidin-4(3H)-one + H2O <=> 5-Amino-6-(5'-phosphoribosylamino)uracil + Ammonia (R03459, EC 3.5.4.26). Catalysed by diaminohydroxyphosphoribosylaminopyrimidine deaminase / 5-amino-6-(5-phosphoribosylamino)uracil reductase: ribD (UNDYM_3158).
3. 5-Amino-6-(5'-phosphoribosylamino)uracil => 5-Amino-6-(5'-phospho-D-ribitylamino)uracil. 5-Amino-6-(5'-phospho-D-ribitylamino)uracil + NADP+ <=> 5-Amino-6-(5'-phosphoribosylamino)uracil + NADPH + H+ (R03458, EC 1.1.1.193). Catalysed by diaminohydroxyphosphoribosylaminopyrimidine deaminase / 5-amino-6-(5-phosphoribosylamino)uracil reductase: ribD.
4. 5-Amino-6-(5'-phospho-D-ribitylamino)uracil => 5-Amino-6-(1-D-ribitylamino)uracil. Reaction R07280.
5. New starting compound: D-Ribulose 5-phosphate => L-3,4-Dihydroxybutan-2-one 4-phosphate. D-Ribulose 5-phosphate <=> L-3,4-Dihydroxybutan-2-one 4-phosphate + Formate (R07281, EC 4.1.99.12). Catalysed by 3,4-dihydroxy 2-butanone 4-phosphate synthase: ribB (UNDYM_3013); 3,4-dihydroxy 2-butanone 4-phosphate synthase / GTP cyclohydrolase II: ribB.
6. 5-Amino-6-(1-D-ribitylamino)uracil + L-3,4-Dihydroxybutan-2-one 4-phosphate => 6,7-Dimethyl-8-(D-ribityl)lumazine. 5-Amino-6-(1-D-ribitylamino)uracil + L-3,4-Dihydroxybutan-2-one 4-phosphate <=> 6,7-Dimethyl-8-(D-ribityl)lumazine + 2 H2O + Orthophosphate (R04457, EC 2.5.1.78). Catalysed by 6,7-dimethyl-8-ribityllumazine synthase: ribH (UNDYM_2042).
7. 6,7-Dimethyl-8-(D-ribityl)lumazine => Riboflavin. 2 6,7-Dimethyl-8-(D-ribityl)lumazine <=> Riboflavin + 5-Amino-6-(1-D-ribitylamino)uracil (R00066, EC 2.5.1.9). Catalysed by riboflavin synthase: ribE (UNDYM_5578).
8. Riboflavin => FMN. Reaction R00549.
9. FMN => FAD. Reaction R00161.

## Further reactions
* Dimethylallyl phosphate + Reduced FMN => Prenylated FMNH2. Dimethylallyl phosphate + Reduced FMN <=> Prenylated FMNH2 + Orthophosphate (R11225, EC 2.5.1.129). Catalysed by flavin prenyltransferase: ubiX (UNDYM_4900).

The pathway described above: Riboflavin metabolism - Undibacterium sp. YM2
KEGG pathway uny00740
Class: Metabolism > Metabolism of cofactors and vitamins

## Modules complete in this genome
* Riboflavin biosynthesis, plants and bacteria, GTP => riboflavin/FMN/FAD (M00125)
